Alanine, aspartate and glutamate metabolism in Shouchella clausii
Subsystem of 79880.20 (emmamglass/ProbioticsAndWomensHealth), a genome-scale metabolic model of Shouchella clausii. It holds 23 reactions and 43 genes.
The model file names no subsystems; reactions are grouped by the subsystem or pathway that their identifiers have in BiGG, VMH, KEGG or MetaCyc, so a group may be only a fragment of its pathway.
Identifiers like bcl:ABC0767 are KEGG genes, often of other species, which seem to stand in for this genome's matching genes.

1. L-Alanine:NAD+ oxidoreductase (deaminating), EC 1.4.1.1
   H2O + NAD + L-Alanine <-> NADH + NH3 + Pyruvate + H+  (cytosol)
   Genes: bcl:ABC0767

2. ALT, EC 2.6.1.2
   2-Oxoglutarate + L-Alanine <-> Pyruvate + L-Glutamate  (cytosol)
   Genes: lrn:CMV25_06685

3. Alanine--Glyoxylate Aminotransferase, EC 2.6.1.44
   L-Alanine + Glyoxalate <-> Pyruvate + Glycine  (cytosol)
   Genes: tfr:BR63_07000

4. Gaba Transaminase, EC 2.6.1.19
   GABA + 2-Oxoglutarate <-> 4-Oxobutanoate + L-Glutamate  (cytosol)
   Genes: bcl:ABC2997

5. Glucosamine--Fructose-6-Phosphate Aminotransferase (Isomerizing), EC 2.6.1.16
   L-Glutamine + D-fructose-6-phosphate <-> D-Glucosamine phosphate + L-Glutamate  (cytosol)
   Genes: aca:ACP_0028 or bcl:ABC0245

6. Glutamate-Ammonia Ligase, EC 6.3.1.2
   ATP + NH3 + L-Glutamate -> ADP + Phosphate + L-Glutamine + H+  (cytosol)
   Genes: bcl:ABC3940 or bcl:ABC2179

7. GLUN, EC 3.5.1.2, 3.5.1.38, 6.3.5.4
   H2O + L-Glutamine -> NH3 + L-Glutamate  (cytosol)
   Genes: bcl:ABC2333 or bcl:ABC2554 or haxi:HAALTHF_04080n or bcl:ABC0329 or bcl:ABC3511 or hht:F506_08165 or bcl:ABC2553 or bcl:ABC2334

8. GOGAT, EC 1.4.1.13
   NADP + 2 L-Glutamate <-> NADPH + 2-Oxoglutarate + L-Glutamine + H+  (cytosol)
   Genes: bcl:ABC2034 or dori:FH5T_11755 or bcl:ABC2035

9. Glutamate Dehydrogenase 2, EC 1.4.1.3, 1.4.1.4
   H2O + NADP + L-Glutamate <-> NADPH + NH3 + 2-Oxoglutarate + H+  (cytosol)
   Genes: bcl:ABC2034 or bcl:ABC3392 or dori:FH5T_11755 or bcl:ABC2035

10. L-Glutamate:NAD+ oxidoreductase (deaminating), EC 1.4.1.2, 1.4.1.3, 1.4.1.4
   H2O + NAD + L-Glutamate <-> NADH + NH3 + 2-Oxoglutarate + H+  (cytosol)
   Genes: bcl:ABC1862 or bon:A361_23425 or gtm:GT3921_00460

11. 2-Oxoglutaramate amidohydrolase, EC 3.5.1.-, 3.5.1.111, 3.5.1.3
   2-Oxoglutaramate + H2O <-> NH3 + 2-Oxoglutarate  (cytosol)
   Genes: bcoh:BC6307_22660 or bpf:BpOF4_12205

12. AS, EC 6.3.5.4
   L-Aspartate + H2O + ATP + L-Glutamine -> L-Asparagine + PPi + AMP + L-Glutamate + 2 H+  (cytosol)
   Genes: bcl:ABC2580 or bcl:ABC1768

13. (S)-1-Pyrroline-5-Carboxylate:Nadp+ Oxidoreductase, EC 1.5.1.12
   2 H2O + NADP + 1-Pyrroline-5-carboxylate <-> NADPH + L-Glutamate + H+  (cytosol)
   Genes: saci:Sinac_6659 or bcl:ABC0965

14. 1-Pyrroline-5-Carboxylate Dehydrogenase, EC 1.5.1.12
   2 H2O + NAD + 1-Pyrroline-5-carboxylate <-> NADH + L-Glutamate + H+  (cytosol)
   Genes: saci:Sinac_6659 or bcl:ABC0965

15. ASNN, EC 3.5.1.1, 3.5.1.38
   H2O + L-Asparagine -> NH3 + L-Aspartate  (cytosol)
   Genes: hht:F506_08165 or lec:LGMK_02530 or slau:SLA_1544 or bcl:ABC1864

16. L-Aspartate ammonia-lyase, EC 3.5.1.38, 4.3.1.1
   L-Aspartate <-> NH3 + Fumarate  (cytosol)
   Genes: bcl:ABC1732 or nev:NTE_00759

17. 2-(Nomega-L-arginino)succinate arginine-lyase (fumarate-forming), EC 4.3.2.1
   L-Argininosuccinate <-> L-Arginine + Fumarate  (cytosol)
   Genes: cbol:CGC65_22565 or bcl:ABC2736 or bcl:ABC1487

18. Aspartate Racemase, EC 5.1.1.13
   L-Aspartate <-> D-Aspartate  (cytosol)
   Genes: bcl:ABC3598

19. ARGSS, EC 6.3.4.5
   ATP + L-Aspartate + Citrulline -> PPi + AMP + 2 H+ + L-Argininosuccinate  (cytosol)
   Genes: bcl:ABC2737

20. L-ASPARTATE-OXIDASE-RXN, EC 1.4.3.16, 1.4.3.2
   H2O + O2 + L-Aspartate -> NH3 + H2O2 + Oxaloacetate  (cytosol)
   Genes: bcl:ABC1547

21. 2-Oxosuccinamate amidohydrolase, EC 3.5.1.-, 3.5.1.3
   2-Oxosuccinamate + H2O <-> NH3 + Oxaloacetate  (cytosol)
   Genes: bcoh:BC6307_22660 or bpf:BpOF4_12205

22. Succinate-Semialdehyde Dehydrogenase (Nad(P)+), EC 1.2.1.16, 1.2.1.79
   H2O + NADP + 4-Oxobutanoate <-> NADPH + Succinate + 2 H+  (cytosol)
   Genes: bcl:ABC0331 or bcl:ABC1452 or bce:BC2241

23. Succinate-semialdehyde dehydrogenase, EC 1.2.1.16, 1.2.1.24
   H2O + NAD + 4-Oxobutanoate <-> NADH + Succinate + 2 H+  (cytosol)
   Genes: bcl:ABC0331 or bcl:ABC1452 or bce:BC2241

Genes: bcl:ABC2333, bcl:ABC2554, haxi:HAALTHF_04080n, bcl:ABC0329, bcl:ABC3511, hht:F506_08165, bcl:ABC2553, bcl:ABC2334, lrn:CMV25_06685, bcl:ABC2997, bcl:ABC2580, bcl:ABC1768, aca:ACP_0028, bcl:ABC0245, bcl:ABC3940, bcl:ABC2179, bcl:ABC2034, dori:FH5T_11755, bcl:ABC2035, bcl:ABC3392, bcl:ABC1732, nev:NTE_00759, bcl:ABC0331, bcl:ABC1452, bce:BC2241, bcl:ABC0767, bcl:ABC1862, bon:A361_23425, gtm:GT3921_00460, bcl:ABC3598, tfr:BR63_07000, bcoh:BC6307_22660, bpf:BpOF4_12205, lec:LGMK_02530, slau:SLA_1544, bcl:ABC1864, saci:Sinac_6659, bcl:ABC0965, cbol:CGC65_22565, bcl:ABC2736, bcl:ABC1487, bcl:ABC2737, bcl:ABC1547